acetylene degradation in an organism or community that the file does not name
Subsystem of filtered-Reactions.tbl (DriesClose/Validation-PaRMMoSaHN), a genome-scale metabolic model of an organism or community that the file does not name. It holds 19 reactions and 8 genes.

reaction | equation | compartment | EC | gene rule | PMID
rxn00173_c0: acetyl-CoA:phosphate acetyltransferase | Phosphate + Acetyl-CoA <-> CoA + Acetylphosphate | cytosol | 2.3.1.8 | MAHDIM_09350 | -
rxn00225_c0: ATP:acetate phosphotransferase | ATP + Acetate <-> ADP + Acetylphosphate | cytosol | 2.7.2.1 | MAHDIM_11590 or MAHDIM_11595 | -
rxn00543_c0: Ethanol:NAD+ oxidoreductase | NAD + Ethanol <-> H+ + NADH + Acetaldehyde | cytosol | 1.1.1.1 | MAHDIM_12250 | -
rxn00763_c0: Glycerol:NAD+ oxidoreductase | NAD + Glycerol <-> H+ + NADH + D-Glyceraldehyde | cytosol | 1.1.1.1 | MAHDIM_01965 or MAHDIM_02315 or MAHDIM_07010 or MAHDIM_10890 or MAHDIM_12250 | -
rxn01530_c0: Retinol:NAD+ oxidoreductase | NAD + Retinol <-> H+ + NADH + Retinal | cytosol | 1.1.1.1 | MAHDIM_12250 | -
rxn01710_c0: Propane-1,3-diol:NAD+ 1-oxidoreductase | H+ + NADH + Propanal <-> NAD + Optal | cytosol | 1.1.1.1 | MAHDIM_12250 | -
rxn01902_c0: Phenylethylalcohol:NAD+ oxidoreductase | NAD + 2-phenylethanol <-> H+ + NADH + alpha-Tolualdehyde | cytosol | 1.1.1.1 | MAHDIM_12250 | -
rxn02996_c0: 4-Hydroxyphenylethanol:NAD+ oxidoreductase | NAD + Tyrosol <-> H+ + NADH + 4-Hydroxyphenylacetaldehyde | cytosol | 1.1.1.1 | MAHDIM_12250 | -
rxn03282_c0: rxn03282 | NAD + 5beta-Cholestane-3alpha,7alpha,26-triol <-> H+ + NADH + 3alpha,7alpha-Dihydroxy-5beta-cholestan-26-al | cytosol | 1.1.1.1 | MAHDIM_12250 | -
rxn03333_c0: 3,4-Dihydroxyphenylethyleneglycol:NAD+ oxidoreductase | NAD + 3,4-Dihydroxyphenylethyleneglycol <-> H+ + NADH + 3,4-Dihydroxymandelaldehyde | cytosol | 1.1.1.1 | MAHDIM_12250 | -
rxn03955_c0: 3-Methylbutanol:NAD(P) oxidoreductase | NAD + Isoamyl alcohol <-> H+ + NADH + 3-Methylbutanal | cytosol | 1.1.1.1 | MAHDIM_12250 | -
rxn04726_c0: 1-hydroxymethylnaphthalene:NAD+ oxidoreductase | NAD + 1-Naphthalenemethanol <-> H+ + NADH + 1-Naphthaldehyde | cytosol | 1.1.1.1 | MAHDIM_12250 | -
rxn04736_c0: (2-naphthyl)methanol:NAD+ oxidoreductase | NAD + (2-Naphthyl)methanol <-> H+ + NADH + 2-Naphthaldehyde | cytosol | 1.1.1.1 | MAHDIM_12250 | -
rxn04908_c0: Trichloroethanol:NAD+ oxidoreductase | H+ + NADH + Chloral hydrate -> H2O + NAD + Trichloroethanol | cytosol | 1.1.1.1 | MAHDIM_12250 | -
rxn11809_c0: alcophosphamide:NAD+ oxidoreductase | H+ + NADH + Aldophosphamide <-> NAD + Alcophosphamide | cytosol | 1.1.1.1 | MAHDIM_12250 | -
rxn11834_c0: 2-phenyl-1,3-propanediol monocarbamate:NAD+ oxidoreductase | NAD + 2-Phenyl-1,3-propanediol monocarbamate <-> H+ + NADH + 3-Carbamoyl-2-phenylpropionaldehyde | cytosol | 1.1.1.1 | MAHDIM_12250 | -
rxn11838_c0: 4-hydroxy-5-phenyltetrahydro-1,3-oxazin-2-one:NAD+ oxidoreductase | NAD + 4-Hydroxy-5-phenyltetrahydro-1,3-oxazin-2-one <-> H+ + NADH + 5-Phenyl-1,3-oxazinane-2,4-dione | cytosol | 1.1.1.1 | MAHDIM_12250 | -
rxn14054_c0: trans-3-Chloro-2-propene-1-ol:NAD+ oxidoreductase | NAD + trans-3-Chloro-2-propene-1-ol <-> H+ + NADH + 3-Chloroallyl aldehyde | cytosol | 1.1.1.1 | MAHDIM_12250 | -
rxn14089_c0: cis-3-Chloro-2-propene-1-ol:NAD+ oxidoreductase | NAD + cis-3-Chloro-2-propene-1-ol <-> H+ + NADH + cis-3-Chloroallyl aldehyde | cytosol | 1.1.1.1 | MAHDIM_12250 | -

Genes: MAHDIM_09350, MAHDIM_11590, MAHDIM_11595, MAHDIM_12250, MAHDIM_01965, MAHDIM_02315, MAHDIM_07010, MAHDIM_10890